Cardiolipin Biosynthesis CL(16:1(9Z)/22:6(4Z,7Z,10Z,13Z,16Z,19Z)/22:6(4Z,7Z,10Z,13Z,16Z,19Z)/22:6(4Z,7Z,10Z,13Z,16Z,19Z)) (SMP0027928, PW028805)

Organism: Homo sapiens
Category: Metabolite Pathway / Metabolic

Reactions and transport:
1. NADH + Dihydroxyacetone phosphate + Hydrogen Ion => NAD + Glycerol 3-phosphate; catalysed by Glycerol-3-phosphate dehydrogenase [NAD(+)], cytoplasmic (GPD1)
2. Palmitoleyl-CoA + Glycerol 3-phosphate => Coenzyme A + LPA(16:1(9Z)/0:0); catalysed by Glycerol-3-phosphate acyltransferase 1, mitochondrial (GPAM)
3. Docosahexaenoyl-CoA + LPA(16:1(9Z)/0:0) => Coenzyme A + PA(16:1(9Z)/22:6(4Z,7Z,10Z,13Z,16Z,19Z)); catalysed by 1-acyl-sn-glycerol-3-phosphate acyltransferase epsilon (AGPAT5)
4. PA(16:1(9Z)/22:6(4Z,7Z,10Z,13Z,16Z,19Z)) + Cytidine triphosphate => CDP-DG(16:1(9Z)/22:6(4Z,7Z,10Z,13Z,16Z,19Z)) + Pyrophosphate; catalysed by Phosphatidate cytidylyltransferase 2 (CDS2); EC 2.7.7.41
5. CDP-DG(16:1(9Z)/22:6(4Z,7Z,10Z,13Z,16Z,19Z)) + Glycerol 3-phosphate => PGP(16:1(9Z)/22:6(4Z,7Z,10Z,13Z,16Z,19Z)) + Cytidine monophosphate; catalysed by CDP-diacylglycerol--glycerol-3-phosphate 3-phosphatidyltransferase, mitochondrial (PGS1); EC 2.7.8.5
6. PGP(16:1(9Z)/22:6(4Z,7Z,10Z,13Z,16Z,19Z)) + Water => PG(16:1(9Z)/22:6(4Z,7Z,10Z,13Z,16Z,19Z)) + Phosphate; catalysed by Phosphatidylglycerophosphatase and protein-tyrosine phosphatase 1 (PTPMT1)
7. PG(16:1(9Z)/22:6(4Z,7Z,10Z,13Z,16Z,19Z)) + CDP-DG(22:6(4Z,7Z,10Z,13Z,16Z,19Z)/22:6(4Z,7Z,10Z,13Z,16Z,19Z)) => Cytidine monophosphate + CL(16:1(9Z)/22:6(4Z,7Z,10Z,13Z,16Z,19Z)/22:6(4Z,7Z,10Z,13Z,16Z,19Z)/22:6(4Z,7Z,10Z,13Z,16Z,19Z)); catalysed by Cardiolipin synthase (CRLS1)

Linked pathways:
Glycolysis via Dihydroxyacetone phosphate

Proteins:
Phosphatidate cytidylyltransferase 2 (CDS2, O95674); Cardiolipin synthase (CRLS1, Q9UJA2); CDP-diacylglycerol--glycerol-3-phosphate 3-phosphatidyltransferase, mitochondrial (PGS1, Q32NB8); Glycerol-3-phosphate acyltransferase 1, mitochondrial (GPAM, Q9HCL2); Glycerol-3-phosphate dehydrogenase [NAD(+)], cytoplasmic (GPD1, P21695); Phosphatidylglycerophosphatase and protein-tyrosine phosphatase 1 (PTPMT1, Q8WUK0); 1-acyl-sn-glycerol-3-phosphate acyltransferase epsilon (AGPAT5, Q9NUQ2)

Metabolites:
CDP-DG(16:1(9Z)/22:6(4Z,7Z,10Z,13Z,16Z,19Z)); CDP-DG(22:6(4Z,7Z,10Z,13Z,16Z,19Z)/22:6(4Z,7Z,10Z,13Z,16Z,19Z)); CL(16:1(9Z)/22:6(4Z,7Z,10Z,13Z,16Z,19Z)/22:6(4Z,7Z,10Z,13Z,16Z,19Z)/22:6(4Z,7Z,10Z,13Z,16Z,19Z)); Coenzyme A; Cytidine monophosphate; Cytidine triphosphate; Dihydroxyacetone phosphate; Docosahexaenoyl-CoA; Glycerol 3-phosphate; Hydrogen Ion; LPA(16:1(9Z)/0:0); NAD; NADH; PA(16:1(9Z)/22:6(4Z,7Z,10Z,13Z,16Z,19Z)); PG(16:1(9Z)/22:6(4Z,7Z,10Z,13Z,16Z,19Z)); PGP(16:1(9Z)/22:6(4Z,7Z,10Z,13Z,16Z,19Z)); Palmitoleyl-CoA; Phosphate; Pyrophosphate; Water

Summary:
Cardiolipin (CL) is an important component of the inner mitochondrial membrane where it constitutes about 20% of the total lipid composition. It is essential for the optimal function of numerous enzymes that are involved in mitochondrial energy metabolism. (Wikipedia) Cardiolipin biosynthesis occurs mainly in the mitochondria, but there also exists an alternative synthesis route for CDP-diacylglycerol that takes place in the endoplasmic reticulum. This second route may supplement this pathway. All membrane-localized enzymes are coloured dark green in the image. First, dihydroxyacetone phosphate (or glycerone phosphate) from glycolysis is used by the cytosolic enzyme glycerol-3-phosphate dehydrogenase [NAD(+)] to synthesize sn-glycerol 3-phosphate. Second, the mitochondrial outer membrane enzyme glycerol-3-phosphate acyltransferase esterifies an acyl-group to the sn-1 position of sn-glycerol 3-phosphate to form 1-acyl-sn-glycerol 3-phosphate (lysophosphatidic acid or LPA). Third, the enzyme 1-acyl-sn-glycerol-3-phosphate acyltransferase converts LPA into phosphatidic acid (PA or 1,2-diacyl-sn-glycerol 3-phosphate) by esterifying an acyl-group to the sn-2 position of the glycerol backbone. PA is then transferred to the inner mitochondrial membrane to continue cardiolipin synthesis. Fourth, magnesium-dependent phosphatidate cytidylyltransferase catalyzes the conversion of PA into CDP-diacylglycerol. Fifth, CDP-diacylglycerol--glycerol-3-phosphate 3-phosphatidyltransferase synthesizes phosphatidylglycerophosphate (PGP). Sixth, phosphatidylglycerophosphatase and protein-tyrosine phosphatase dephosphorylates PGP to form phosphatidylglycerol (PG). Last, cardiolipin synthase catalyzes the synthesis of cardiolipin by transferring a phosphatidyl group from a second CDP-diacylglycerol to PG. It requires a divalent metal cation cofactor.

References:
PMID 16678169, PMID 21173190, PMID 22409430, PMID 18238778, PMID 16460752, PMID 24549054, PMID 7772607, PMID 14702039, PMID 17974005